Pathway: Sphingolipid metabolism - Sphingobium sp. CAP-1
KEGG pathway spca00600
Organism: Sphingobium sp. CAP-1 (Prokaryotes > Bacteria > Alphaproteobacteria > Sphingobium)
The steps and any description are KEGG's general ones. This genome's genes are matched to them by orthology.
Only part of this genome's gene assignments is listed here.
Class: Metabolism > Lipid metabolism

[Reactions]
* Digalactosylceramide => Galactosylceramide. Digalactosylceramide + H2O <=> Galactosylceramide + D-Galactose (R04019, EC 3.2.1.22). Catalysed by alpha-galactosidase: GL174_18200.
* Lactosylceramide => Glucosylceramide. Lactosylceramide + H2O <=> Glucosylceramide + D-Galactose (R03355, EC 3.2.1.23). Catalysed by beta-galactosidase: GL174_13230.
* alpha-D-Galactosyl-(1->4)-beta-D-galactosyl-(1->4)-beta-D-glucosyl-(1<->1)-ceramide => Lactosylceramide. alpha-D-Galactosyl-(1->4)-beta-D-galactosyl-(1->4)-beta-D-glucosyl-(1<->1)-ceramide + H2O <=> D-Galactose + Lactosylceramide (R03618, EC 3.2.1.22). Catalysed by alpha-galactosidase: GL174_18200.
